One subsystem of AGORA2 Acinetobacter baumannii WC 692, a genome-scale metabolic model of Acinetobacter baumannii WC 692, version 2.01: 17 reactions and 20 genes.

reaction | equation | compartment | EC | gene rule | PMID
ATP phosphoribosyltransferase | ATP + 5-Phospho-alpha-D-ribose 1-diphosphate -> Diphosphate + 1-(5-Phosphoribosyl)-ATP | cytosol | 2.4.2.17 | 903913.3.2299_1.peg or 903913.3.3116_2.peg | -
phosphoribosyl-ATP pyrophosphatase | H2O + 1-(5-Phosphoribosyl)-ATP -> H+ + Diphosphate + 1-(5-Phosphoribosyl)-AMP | cytosol | 3.6.1.31 | 903913.3.556_5_4.peg | -
phosphoribosyl-AMP cyclohydrolase | H2O + 1-(5-Phosphoribosyl)-AMP -> 1-(5-Phosphoribosyl)-5-[(5-phosphoribosylamino)methylideneamino]imidazole-4-carboxamide | cytosol | 3.5.4.19 | 903913.3.556_5_4.peg | -
1-(5-phosphoribosyl)-5-[(5-phosphoribosylamino)methylideneamino)imidazole-4-carboxamide isomerase | 1-(5-Phosphoribosyl)-5-[(5-phosphoribosylamino)methylideneamino]imidazole-4-carboxamide <-> 5-[(5-phospho-1-deoxyribulos-1-ylamino)methylideneamino]-1-(5-phosphoribosyl)imidazole-4-carboxamide | cytosol | 5.3.1.16 | 903913.3.75_6.peg | -
Imidazole-glycerol-3-phosphate synthase | L-glutamine + 5-[(5-phospho-1-deoxyribulos-1-ylamino)methylideneamino]-1-(5-phosphoribosyl)imidazole-4-carboxamide -> 5-Amino-1-(5-Phospho-D-ribosyl)imidazole-4-carboxamide + D-erythro-1-(Imidazol-4-yl)glycerol 3-phosphate + L-glutamate + H+ | cytosol | 2.4.2.- | 903913.3.72_7.peg | -
imidazoleglycerol-phosphate dehydratase | D-erythro-1-(Imidazol-4-yl)glycerol 3-phosphate -> H2O + 3-(Imidazol-4-yl)-2-oxopropyl phosphate | cytosol | 4.2.1.19 | 903913.3.71_8.peg | -
Histidinol-phosphate aminotransferase (EC 2.6.1.9) | 2-Oxoglutarate + L-Histidinol phosphate <-> L-glutamate + 3-(Imidazol-4-yl)-2-oxopropyl phosphate | cytosol | 2.6.1.9 | 903913.3.2297_9.peg | -
histidinol-phosphatase | H2O + L-Histidinol phosphate -> L-Histidinol + phosphate | cytosol | 3.1.3.15 | - | -
histidinol dehydrogenase | H2O + L-Histidinol + 2 NAD+ -> 3 H+ + L-histidine + 2 NADH | cytosol | 1.1.1.23 | 903913.3.2298_15.peg | -
Histidase | L-histidine -> Ammonium + Urocanate | cytosol | 4.3.1.3 | ACINWC692_RS06210 | -
Urocanase | H2O + Urocanate -> 4-Imidazolone-5-propanoate | cytosol | 4.2.1.49 | ACINWC692_RS06215 | -
Imidazolonepropionase | 4-Imidazolone-5-propanoate + H2O -> N-Formimidoyl-L-glutamate + H+ | cytosol | 3.5.2.7 | ACINWC692_RS06200 | -
formimidoylglutamase | N-Formimidoyl-L-glutamate + H2O + H+ -> Formamide + L-glutamate | cytosol | 3.5.3.8 | ACINWC692_RS06195 | -
L-histidinol:NAD+ oxidoreductase | L-Histidinol + NAD+ <-> H+ + L-Histidinal + NADH | cytosol | - | ACINWC692_RS16165 | -
L-histidinal:NAD+ oxidoreductase | H2O + L-Histidinal + NAD+ -> 2 H+ + L-histidine + NADH | cytosol | - | ACINWC692_RS16165 | -
Imidazole Acetaldeyde Dehydrogenase | H2O + imidazole-4-acetaldehyde + NAD+ -> 2 H+ + imidazol-4-ylacetate + NADH | cytosol | 1.2.1.3 | ACINWC692_RS19565 or ACINWC692_RS14180 or ACINWC692_RS12375 or ACINWC692_RS11445 or ACINWC692_RS07210 or ACINWC692_RS09745 | -
iad[c] amidohydrolase | H2O + Indole-3-acetamide -> indole-3-acetate + Ammonium | cytosol | 3.5.1.4 | ACINWC692_RS13195 | -

Genes: 903913.3.2299_1.peg, 903913.3.3116_2.peg, ACINWC692_RS06195, ACINWC692_RS06210, 903913.3.2298_15.peg, ACINWC692_RS16165, 903913.3.2297_9.peg, 903913.3.72_7.peg, 903913.3.71_8.peg, ACINWC692_RS19565, ACINWC692_RS14180, ACINWC692_RS12375, ACINWC692_RS11445, ACINWC692_RS07210, ACINWC692_RS09745, ACINWC692_RS13195, ACINWC692_RS06200, 903913.3.556_5_4.peg, 903913.3.75_6.peg, ACINWC692_RS06215

Subsystem: Histidine metabolism